One subsystem of KBase model GCF_000023445.1, a genome-scale metabolic model of Maridesulfovibrio salexigens DSM 2638: 3 reactions and 1 gene.
The model file names no subsystems; reactions are grouped by the subsystem or pathway that their identifiers have in BiGG, VMH, KEGG or MetaCyc, so a group may be only a fragment of its pathway.

reaction | equation | compartment | EC | gene rule | PMID
L-Isoleucine:2-oxoglutarate aminotransferase | 2-Oxoglutarate + L-Isoleucine <-> L-Glutamate + 3MOP | cytosol | 2.6.1.42 | DESAL_RS12260 | -
L-Valine:2-oxoglutarate aminotransferase | 2-Oxoglutarate + L-Valine <-> L-Glutamate + 3-Methyl-2-oxobutanoate | cytosol | 2.6.1.42, 2.6.1.6 | DESAL_RS12260 | -
L-Leucine:2-oxoglutarate aminotransferase | 2-Oxoglutarate + L-Leucine <-> L-Glutamate + 4MOP | cytosol | 2.6.1.42, 2.6.1.6, 2.6.1.67 | DESAL_RS12260 | -

Subsystem: Valine, leucine and isoleucine degradation